Path2Models BMID000000142451: Toluene degradation
Organism: Streptomyces albus J1074
3 reactions and 2 genes.
The model assigns no subsystems; reactions are grouped by the KEGG pathway of their KEGG reaction, so a group may be only a fragment of its pathway. Arrows are two-way because the pipeline did not curate directions.

1. toluene,NADH:oxygen oxidoreductase (1,2-hydroxylating) (MNXR7592_i), EC 1.14.12.11
   H(+) + NADH(2-) + dioxygen + toluene ⇌ toluene-cis-1,2-dihydrodiol + NAD(+)  (intracellular)
   Genes: XNR_4939
   KEGG R03559

2. dienelactone hydrolase (MNXR58015_i), EC 3.1.1.45
   H2O + 3-Chloro-2-methyldienelactone ⇌ H(+) + 3-chloro-2-methyl-maleylacetate  (intracellular)
   Genes: XNR_2481
   KEGG R09220

3. dienelactone hydrolase (MNXR10797_i), EC 3.1.1.-, 3.1.1.45
   H2O + 2-chloro-5-methyl-dienelactone ⇌ H(+) + 2-chloro-5-methyl-maleylacetate  (intracellular)
   Genes: XNR_2481
   KEGG R09222